Roseibacterium-elongatum (paromita98/RECONSTRUCTION-OF-GENOME-SCALE-METABOLIC-MODEL): methylglyoxal degradation III
Organism: Roseicyclus elongatus
26 reactions.

reaction | equation | compartment | EC | gene rule | PMID
Glycerol:NAD+ oxidoreductase | NAD + Glycerol ⇌ H+ + NADH + D-Glyceraldehyde | cytosol | 1.1.1.1 | - | -
Glycerol:NADP+ oxidoreductase | NADP + Glycerol ⇌ H+ + NADPH + D-Glyceraldehyde | cytosol | 1.1.1.21, 1.1.1.139 | - | -
Xylitol:NADP+ oxidoreductase | NADP + Xylitol ⇌ H+ + NADPH + Xylose | cytosol | 1.1.1.21, 1.1.1.139 | - | -
L-Arabitol:NAD+ 1-oxidoreductase | NAD + L-Lyxitol ⇌ H+ + NADH + L-Arabinose | cytosol | 1.1.1.21, 1.1.1.139 | - | -
L-Arabitol:NADP+ 1-oxidoreductase | NADP + L-Lyxitol ⇌ H+ + NADPH + L-Arabinose | cytosol | 1.1.1.21, 1.1.1.139 | - | -
D-Glucitol:NADP+ 1-oxidoreductase | NADP + Sorbitol ⇌ H+ + D-Glucose + NADPH | cytosol | 1.1.1.21, 1.1.1.139 | - | -
Propane-1,2-diol:NAD+ 1-oxidoreductase | NADP + 1,2-Propanediol ⇌ H+ + NADPH + Lactaldehyde | cytosol | 1.1.1.21, 1.1.1.139 | - | -
Lactaldehyde:NAD+ 1-oxidoreductase | NAD + Lactaldehyde ⇌ H+ + NADH + 2-Oxopropanal | cytosol | 1.1.1.21, 1.1.1.139 | - | -
(R)-Lactaldehyde:NAD+ oxidoreductase | NAD + D-Lactaldehyde ⇌ H+ + NADH + 2-Oxopropanal | cytosol | 1.1.1.21, 1.1.1.139 | - | -
Lactaldehyde:NAD+ 1-oxidoreductase | NAD + L-Lactaldehyde ⇌ H+ + NADH + 2-Oxopropanal | cytosol | 1.1.1.21, 1.1.1.139 | - | -
Alditol:NAD+ 1-oxidoreductase | NAD + Alditol ⇌ H+ + NADH + Aldose | cytosol | 1.1.1.21, 1.1.1.139 | - | -
Alditol:NADP+ 1-oxidoreductase | NADP + Alditol ⇌ H+ + NADPH + Aldose | cytosol | 1.1.1.21, 1.1.1.139 | - | -
galactitol:NAD+ 1-oxidoreductase | H+ + NADH + Galactose ⇌ NAD + Dulcose | cytosol | 1.1.1.21, 1.1.1.139 | - | -
galactitol:NADP+ 1-oxidoreductase | H+ + NADPH + Galactose ⇌ NADP + Dulcose | cytosol | 1.1.1.21, 1.1.1.139 | - | -
galactitol:NAD+ 1-oxidoreductase | H+ + NADH + beta D-Galactose ⇌ NAD + Dulcose | cytosol | 1.1.1.21, 1.1.1.139 | - | -
galactitol:NAD+ 1-oxidoreductase | H+ + NADH + alpha-D-Galactose ⇌ NAD + Dulcose | cytosol | 1.1.1.21, 1.1.1.139 | - | -
galactitol:NADP+ 1-oxidoreductase | H+ + NADPH + beta D-Galactose ⇌ NADP + Dulcose | cytosol | 1.1.1.21, 1.1.1.139 | - | -
galactitol:NADP+ 1-oxidoreductase | H+ + NADPH + alpha-D-Galactose ⇌ NADP + Dulcose | cytosol | 1.1.1.21, 1.1.1.139 | - | -
xylitol:NADP+ oxidoreductase | NADP + Xylitol ⇌ H+ + NADPH + alpha-D-Xylose | cytosol | 1.1.1.21, 1.1.1.139 | - | -
xylitol:NADP+ oxidoreductase | NADP + Xylitol ⇌ H+ + NADPH + beta-D-Xylose | cytosol | 1.1.1.21, 1.1.1.139 | - | -
L-Arabitol:NAD+ 1-oxidoreductase | NAD + L-Lyxitol ⇌ H+ + NADH + beta-L-Arabinose | cytosol | 1.1.1.21, 1.1.1.139 | - | -
L-Arabitol:NADP+ 1-oxidoreductase | NADP + L-Lyxitol ⇌ H+ + NADPH + beta-L-Arabinose | cytosol | 1.1.1.21, 1.1.1.139 | - | -
L-Arabitol:NAD+ 1-oxidoreductase | NAD + L-Lyxitol ⇌ H+ + NADH + alpha-L-Arabinose | cytosol | 1.1.1.21, 1.1.1.139 | - | -
L-Arabitol:NADP+ 1-oxidoreductase | NADP + L-Lyxitol ⇌ H+ + NADPH + alpha-L-Arabinose | cytosol | 1.1.1.21, 1.1.1.139 | - | -
Propane-1,2-diol:NAD+ 1-oxidoreductase | NADP + (2S)-propane-1,2-diol ⇌ H+ + NADPH + L-Lactaldehyde | cytosol | 1.1.1.21, 1.1.1.139 | - | -
Propane-1,2-diol:NAD+ 1-oxidoreductase | NADP + (R)-1,2-Propanediol ⇌ H+ + NADPH + D-Lactaldehyde | cytosol | 1.1.1.21, 1.1.1.139 | - | -